W294_S159.asm1 (Gibbons-Lab/2023_cdiff_venturelli): Reactions with no subsystem
Organism: an organism or community that the file does not name
6 reactions and 1 gene.

reaction | equation | compartment | EC | gene rule | PMID
1 4 dihydroxy 2 naphthoate octaprenyltransferase | 1,4-Dihydroxy-2-naphthoate + NAD+ + All-trans-Octaprenyl diphosphate → 2-Demethylmenaquinone 8 + CO2 + NADH + Diphosphate | cytosol | - | - | -
Hydroxymethylbilane synthase | H2O + 4 Porphobilinogen → 4 H+ + Hydroxymethylbilane + 4 Ammonia | cytosol | - | - | -
Metb1 (rev) | O Acetyl L homoserine + L-Cysteine ⇌ Acetate + L-Cystathionine + H+ | cytosol | - | - | -
NADH oxidase | H+ + NADH + O2 → Hydrogen peroxide + NAD+ | cytosol | 1.6.3.1, 1.6.3.3 | W294_S159_k141_177_25 | -
Biomass reaction | 0.000223 10-Formyltetrahydrofolate + 0.513689 L-Alanine + 0.000223 S-Adenosyl-L-methionine + 0.295792 L-Arginine + 0.241055 L-Asparagine + 0.241055 L-Aspartate + 54.1248 ATP + 0.005205 Calcium + 0.005205 Chloride + 0.000576 CoA + 0.0001 Co2+ + 0.133508 CTP + 0.000709 Copper + 0.09158 L-Cysteine + 0.026166 DATP + 0.027017 DCTP + 0.027017 DGTP + 0.026166 DTTP + 0.000223 FAD + 0.006715 Fe2+ + 0.007808 Iron (Fe3+) + 0.26316 L-Glutamine + 0.26316 L-Glutamate + 0.612638 Glycine + 0.215096 GTP + 48.6015 H2O + 0.094738 L-Histidine + 0.290529 L-Isoleucine + 0.195193 Potassium + 0.450531 L-Leucine + 0.343161 L-Lysine + 0.153686 L-Methionine + 0.008675 Magnesium + 0.000223 5,10-Methylenetetrahydrofolate + 0.000691 Manganese + 0.0001 Menaquinol 8 + 0.001831 NAD+ + 0.000447 NADP+ + 0.185265 L-Phenylalanine + 0.221055 L-Proline + 0.000223 Pyridoxal 5'-phosphate + 0.000223 Riboflavin C17H20N4O6 + 0.215792 L-Serine + 0.004338 Sulfate + 0.000223 5,6,7,8-Tetrahydrofolate + 0.000223 Thiamine diphosphate + 0.253687 L-Threonine + 0.056843 L-Tryptophan + 0.137896 L-Tyrosine + 0.1 Undecaprenyl-diphospho-N-acetylmuramoyl-(N-acetylglucosamine)-L-ala-D-glu-meso-2,6-diaminopimeloyl-D-ala-D-ala + 0.144104 UTP + 0.423162 L-Valine + 0.000341 Zinc → 53.95 ADP + 53.95 H+ + 53.9457 Phosphate + 0.773903 Diphosphate | cytosol | - | - | -
Ferredoxin-Nitrite Reductase | 6 Reduced ferredoxin + 7 H+ + Nitrite → 6 Oxidized ferredoxin + 2 H2O + Ammonia | cytosol | - | - | -